# Cardiolipin Biosynthesis CL(a-13:0/a-17:0/a-15:0/i-14:0)[rac] (SMP0418718)

Organism: Mus musculus
Category: Metabolite Pathway / Metabolic

## Description
Cardiolipin (CL) is an important component of the inner mitochondrial membrane where it constitutes about 20% of the total lipid composition. It is essential for the optimal function of numerous enzymes that are involved in mitochondrial energy metabolism (Wikipedia). Cardiolipin biosynthesis occurs mainly in the mitochondria, but there also exists an alternative synthesis route for CDP-diacylglycerol that takes place in the endoplasmic reticulum. This second route may supplement this pathway. All membrane-localized enzymes are coloured dark green in the image. First, dihydroxyacetone phosphate (or glycerone phosphate) from glycolysis is used by the cytosolic enzyme glycerol-3-phosphate dehydrogenase [NAD(+)] to synthesize sn-glycerol 3-phosphate. Second, the mitochondrial outer membrane enzyme glycerol-3-phosphate acyltransferase esterifies an acyl-group to the sn-1 position of sn-glycerol 3-phosphate to form 1-acyl-sn-glycerol 3-phosphate (lysophosphatidic acid or LPA). Third, the enzyme 1-acyl-sn-glycerol-3-phosphate acyltransferase converts LPA into phosphatidic acid (PA or 1,2-diacyl-sn-glycerol 3-phosphate) by esterifying an acyl-group to the sn-2 position of the glycerol backbone. PA is then transferred to the inner mitochondrial membrane to continue cardiolipin synthesis. Fourth, magnesium-dependent phosphatidate cytidylyltransferase catalyzes the conversion of PA into CDP-diacylglycerol. Fifth, CDP-diacylglycerol--glycerol-3-phosphate 3-phosphatidyltransferase synthesizes phosphatidylglycerophosphate (PGP). Sixth, phosphatidylglycerophosphatase and protein-tyrosine phosphatase dephosphorylates PGP to form phosphatidylglycerol (PG). Last, cardiolipin synthase catalyzes the synthesis of cardiolipin by transferring a phosphatidyl group from a second CDP-diacylglycerol to PG. It requires a divalent metal cation cofactor.

## Reactions among these elements
1. Dihydroxyacetone phosphate + NADH => Glycerol 3-phosphate + NAD; enzyme: Glycerol-3-phosphate dehydrogenase [NAD(+)], cytoplasmic (Gpd1)
2. Anteisotridecanoyl-CoA + Glycerol 3-phosphate => Coenzyme A + LysoPA(a-13:0/0:0); enzyme: Glycerol-3-phosphate acyltransferase
3. LysoPA(a-13:0/0:0) + Anteisoheptadecanoyl-CoA => PA(a-13:0/a-17:0) + Coenzyme A; enzyme: 1-Acyl-sn-glycerol-3-phosphate acyltransferase epsilon
4. Cytidine triphosphate + PA(a-13:0/a-17:0) => Pyrophosphate + CDP-DG(a-13:0/a-17:0); enzyme: Phosphatidate cytidylyltransferase 2
5. CDP-DG(a-13:0/a-17:0) + Glycerol 3-phosphate => PGP(a-13:0/a-17:0) + Cytidine monophosphate; enzyme: CDP-diacylglycerol--glycerol-3-phosphate 3-phosphatidyltransferase, mitochondrial

## Proteins
Glycerol-3-phosphate dehydrogenase [NAD(+)], cytoplasmic (Gpd1, P13707); Glycerol-3-phosphate dehydrogenase [NAD(+)], cytoplasmic (Gpd1, Q5DTS5); 1-Acyl-sn-glycerol-3-phosphate acyltransferase epsilon (Agpat5, Q9D1E8); 1-acyl-sn-glycerol-3-phosphate acyltransferase epsilon (Agpat5, Q8CGN6); Phosphatidate cytidylyltransferase 2 (Cds2, Q99L43); Phosphatidate cytidylyltransferase 2 (Cds2, Q6NSU1); CDP-diacylglycerol--glycerol-3-phosphate 3-phosphatidyltransferase, mitochondrial (Pgs1, Q8BHF7); CDP-diacylglycerol--glycerol-3-phosphate 3-phosphatidyltransferase, mitochondrial (Pgs1, Q8R4R7); Phosphatidylglycerophosphatase and protein-tyrosine phosphatase 1 (Ptpmt1, Q66GT5); Phosphatidylglycerophosphatase and protein-tyrosine phosphatase 1 (Ptpmt1, Q9D622); Glycerol-3-phosphate acyltransferase; Cardiolipin synthase

## Genes in the diagram
Gpam, Crls1

## Metabolites
Anteisoheptadecanoyl-CoA; Anteisotridecanoyl-CoA; CDP-DG(a-13:0/a-17:0); CDP-DG(a-15:0/i-14:0); Coenzyme A; Cytidine monophosphate; Cytidine triphosphate; Dihydroxyacetone phosphate; Glycerol 3-phosphate; Hydrogen Ion; LysoPA(a-13:0/0:0); NAD; NADH; PA(a-13:0/a-17:0); PG(16:0/16:0); PGP(a-13:0/a-17:0); Phosphate; Pyrophosphate; Water

## References
PMID 3027100, PMID 3755721, PMID 3015943, PMID 1721057, PMID 16682971, PMID 16141072